L_lactis_310 (DriesClose/Validation-PaRMMoSaHN): cholesterol degradation to androstenedione I (cholesterol oxidase)
Organism: an organism or community that the file does not name
23 reactions and 3 genes.

reaction | equation | compartment | EC | gene rule | PMID
rxn00598_c0: Succinyl-CoA:acetyl-CoA C-acyltransferase | CoA + 3-Oxoadipyl-CoA => Acetyl-CoA + Succinyl-CoA | cytosol | 2.3.1.9, 2.3.1.16 | MAHDIM_08525 or MAHDIM_10125 | -
rxn00676_c0: acetyl-CoA:propanoyl-CoA 2-C-acetyltransferase | Acetyl-CoA + Propionyl-CoA <=> CoA + 2-Methylacetoacetyl-CoA | cytosol | 2.3.1.9, 2.3.1.16 | MAHDIM_08525 or MAHDIM_10125 | -
rxn00874_c0: butanoyl-CoA:acetyl-CoA C-butanoyltransferase | Acetyl-CoA + Butyryl-CoA <=> CoA + 3-Oxohexanoyl-CoA | cytosol | 2.3.1.9, 2.3.1.16 | MAHDIM_08525 or MAHDIM_10125 | -
rxn02680_c0: Octanoyl-CoA:acetyl-CoA C-acyltransferase | Acetyl-CoA + Octanoyl-CoA <=> CoA + 3-Oxodecanoyl-CoA | cytosol | 2.3.1.9, 2.3.1.16 | MAHDIM_08525 or MAHDIM_10125 | -
rxn02804_c0: myristoyl-CoA:acetylCoA C-myristoyltransferase | Acetyl-CoA + Myristoyl-CoA <=> CoA + 3-Oxopalmitoyl-CoA | cytosol | 2.3.1.9, 2.3.1.16 | MAHDIM_08525 or MAHDIM_10125 | -
rxn03243_c0: Decanoyl-CoA:acetyl-CoA C-acyltransferase | Acetyl-CoA + Decanoyl-CoA <=> CoA + 3-Oxododecanoyl-CoA | cytosol | 2.3.1.9, 2.3.1.16 | MAHDIM_08525 or MAHDIM_10125 | -
rxn03248_c0: Hexanoyl-CoA:acetyl-CoA C-acyltransferase | Acetyl-CoA + Hexanoyl-CoA <=> CoA + 3-Oxooctanoyl-CoA | cytosol | 2.3.1.9, 2.3.1.16 | MAHDIM_08525 or MAHDIM_10125 | -
rxn03796_c0: rxn03796 | CoA + Benzoyl acetyl-CoA <=> H+ + Acetyl-CoA + Benzoyl-CoA | cytosol | 2.3.1.9, 2.3.1.16 | MAHDIM_08525 or MAHDIM_10125 | -
rxn05831_c0: Acyl-CoA:acetyl-CoA C-acyltransferase | Acetyl-CoA + Acyl-CoA <=> CoA + 3-Oxoacyl-CoA | cytosol | 2.3.1.9, 2.3.1.16 | MAHDIM_08525 or MAHDIM_10125 | -
rxn06510_c0: Lauroyl-CoA:acetyl-CoA C-acyltransferase | Acetyl-CoA + Lauroyl-CoA <=> CoA + 3-Oxotetradecanoyl-CoA | cytosol | 2.3.1.9, 2.3.1.16 | MAHDIM_08525 or MAHDIM_10125 | -
rxn07681_c0: rxn07681 | Acetyl-CoA + OPC6-CoA <=> CoA + 3-Oxo-OPC8-CoA | cytosol | 2.3.1.9, 2.3.1.16 | MAHDIM_08525 or MAHDIM_10125 | -
rxn07685_c0: rxn07685 | Acetyl-CoA + OPC4-CoA <=> CoA + 3-Oxo-OPC6-CoA | cytosol | 2.3.1.9, 2.3.1.16 | MAHDIM_08525 or MAHDIM_10125 | -
rxn07689_c0: rxn07689 | Acetyl-CoA + (+)-7-Isojasmonic acid CoA <=> CoA + 3-Oxo-OPC4-CoA | cytosol | 2.3.1.9, 2.3.1.16 | MAHDIM_08525 or MAHDIM_10125 | -
rxn07727_c0: rxn07727 | Acetyl-CoA + (4Z,7Z,10Z,13Z,16Z,19Z)-Docosahexaenoyl-CoA <=> CoA + (6Z,9Z,12Z,15Z,18Z,21Z)-3-Oxotetracosahexa-6,9,12,15,18,21-enoyl-CoA | cytosol | 2.3.1.9, 2.3.1.16 | MAHDIM_08525 or MAHDIM_10125 | -
rxn07743_c0: rxn07743 | Acetyl-CoA + (4Z,7Z,10Z,13Z,16Z)-Docosapentaenoyl-CoA <=> CoA + (6Z,9Z,12Z,15Z,18Z)-3-Oxotetracosapenta-6,9,12,15,18-enoyl-CoA | cytosol | 2.3.1.9, 2.3.1.16 | MAHDIM_08525 or MAHDIM_10125 | -
rxn07880_c0: 7-methyl-3-oxo-6-octenoyl-CoA:acetyl-CoA C-acyltransferase | CoA + 7-Methyl-3-oxo-6-octenoyl-CoA <=> Acetyl-CoA + 5-Methylhex-4-enoyl-CoA | cytosol | 2.3.1.9, 2.3.1.16 | MAHDIM_08525 or MAHDIM_10125 | -
rxn07884_c0: 3-methylcrotonyl-CoA:acetyl-CoA C-acyltransferase | CoA + 5-Methyl-3-oxo-4-hexenoyl-CoA <=> H+ + Acetyl-CoA + Dimethylacryloyl-CoA | cytosol | 2.3.1.9, 2.3.1.16 | MAHDIM_08525 or MAHDIM_10125 | -
rxn08767_c0: 3-ketoacyl-CoA thiolase | CoA + 3-Oxostearoyl-CoA => H+ + Acetyl-CoA + Palmitoyl-CoA | cytosol | 2.3.1.9, 2.3.1.16 | MAHDIM_08525 or MAHDIM_10125 | -
rxn15510_c0: 3-Hydroxy-2-methylpropanoate:NAD+ oxidoreductase | NAD + (2R)-3-hydroxy-2-methylpropanoate <=> H+ + NADH + (2S)-2-methyl-3-oxopropanoate | cytosol | 1.1.1.31 | MAHDIM_12565 | -
rxn02639_c0: 3alpha,7alpha,12alpha-trihydroxy-5beta-cholanoyl-CoA:propanoyl-CoA C-acyltransferase | Propionyl-CoA + Choloyl-CoA <=> CoA + 3alpha,7alpha,12alpha-Trihydroxy-5beta-24-oxocholestanoyl-CoA | cytosol | 2.3.1.176, 2.3.1.154 | MAHDIM_10125 | -
rxn03288_c0: acetyl-CoA C-acyltransferase, putative / 3-ketoacyl-CoA thiolase, putative | CoA + 3alpha,7alpha-Dihydroxy-5beta-24-oxocholestanoyl-CoA => Propionyl-CoA + Chenodeoxyglycocholoyl-CoA | cytosol | 2.3.1.9, 2.3.1.16 | MAHDIM_08525 or MAHDIM_10125 | -
rxn03636_c0: 4,8,12-Trimethyltridecanoyl-CoA:propanoyl-CoA C2-4,8,12-trimethyltridecanoyltransferase | Propionyl-CoA + 4,8,12-Trimethyltridecanoyl-CoA <=> CoA + 3-Oxopristanoyl-CoA | cytosol | 2.3.1.176, 2.3.1.154 | MAHDIM_10125 | -
rxn14138_c0: Propanoyl-CoA:acetyl-CoA C-acyltransferase | Propionyl-CoA + Chenodeoxycholoyl-CoA <=> CoA + 3alpha,7alpha-Dihydroxy-5beta-24-oxocholestanoyl-CoA | cytosol | 2.3.1.176, 2.3.1.154 | MAHDIM_10125 | -